Pyruvate metabolism in Cryptobacterium curtum DSM 15641
Subsystem of 469378.5 (emmamglass/ProbioticsAndWomensHealth), a genome-scale metabolic model of Cryptobacterium curtum DSM 15641. It holds 7 reactions and 8 genes.
The model file names no subsystems; reactions are grouped by the subsystem or pathway that their identifiers have in BiGG, VMH, KEGG or MetaCyc, so a group may be only a fragment of its pathway.
Identifiers like cct:CC1_15040 are KEGG genes, often of other species, which seem to stand in for this genome's matching genes.

1. Glyoxalase Ii (rxn33079_c), EC 3.1.2.6
   (R)-S-Lactoylglutathione + H2O ⇌ GSH + D-Lactate + H+  (cytosol)
   Genes: cct:CC1_15040 or shj:SHELI_v1c07650 or ccu:Ccur_04020

2. Oxaloacetate Carboxy-Lyase (Pyruvate-Forming) (rxn00162_c), EC 1.1.1.38, 1.1.1.40, 4.1.1.112
   Oxaloacetate + H+ → CO2 + Pyruvate  (cytosol)
   Genes: ccu:Ccur_05220

3. Ppdk (rxn20655_c), EC 2.7.9.1
   ATP + Phosphate + Pyruvate → PPi + AMP + Phosphoenolpyruvate + 2 H+  (cytosol)
   Genes: ccu:Ccur_00390

4. Pyruvate:oxygen 2-oxidoreductase (phosphorylating) (rxn00152_c), EC 1.2.3.3
   O2 + Phosphate + Pyruvate + H+ → Acetylphosphate + CO2 + H2O2  (cytosol)
   Genes: vbs:EGM51_17555

5. Acylphosphatase (rxn34196_c), EC 3.6.1.7
   Acetylphosphate + H2O → Phosphate + Acetate + H+  (cytosol)
   Genes: pecq:AD017_30410

6. ATP:acetate adenylyltransferase (rxn32413_c), EC 6.2.1.1
   ATP + Acetate → Acetyl adenylate + PPi  (cytosol)
   Genes: ccu:Ccur_07940

7. Acetyl Adenylate:Coa Acetyltransferase (rxn33484_c), EC 6.2.1.1
   CoA + Acetyl adenylate ⇌ AMP + Acetyl-CoA + H+  (cytosol)
   Genes: ccu:Ccur_07940

Genes: ccu:Ccur_00390, cct:CC1_15040, shj:SHELI_v1c07650, ccu:Ccur_04020, pecq:AD017_30410, ccu:Ccur_05220, vbs:EGM51_17555, ccu:Ccur_07940